Pathway: Metabolic pathways - Shigella flexneri 2003036 (part 1 of 9)
KEGG pathway sfn01100
Organism: Shigella flexneri 2003036 (Prokaryotes > Bacteria > Enterobacteria > Shigella)
Derived from the reference map by orthology, which does not show that the pathway is active here.
Class: Pathway map

Fatty acid biosynthesis, elongation (module M00083, complete in this genome)
(1) Acetyl-[acyl-carrier protein] + Malonyl-[acyl-carrier protein] <=> Acetoacetyl-[acp]. Acetyl-[acyl-carrier protein] + Malonyl-[acyl-carrier protein] <=> Acetoacetyl-[acp] + CO2 + Acyl-carrier protein (R04355, EC 2.3.1.179, 2.3.1.41). Catalysed by 3-oxoacyl-[acyl-carrier-protein] synthase I: SFy_3408; 3-oxoacyl-[acyl-carrier-protein] synthase II: SFy_1585.
(2) Acetoacetyl-[acp] <=> (3R)-3-Hydroxybutanoyl-[acyl-carrier protein]. (3R)-3-Hydroxybutanoyl-[acyl-carrier protein] + NADP+ <=> Acetoacetyl-[acp] + NADPH + H+ (R04533, EC 1.1.1.100). Catalysed by 3-oxoacyl-[acyl-carrier protein] reductase: SFy_1583.
(3) (3R)-3-Hydroxybutanoyl-[acyl-carrier protein] <=> But-2-enoyl-[acyl-carrier protein]. (3R)-3-Hydroxybutanoyl-[acyl-carrier protein] <=> But-2-enoyl-[acyl-carrier protein] + H2O (R04428, EC 4.2.1.59). Catalysed by 3-hydroxyacyl-[acyl-carrier protein] dehydratase / trans-2-decenoyl-[acyl-carrier protein] isomerase: SFy_1307; 3-hydroxyacyl-[acyl-carrier-protein] dehydratase: SFy_0230.
(4) But-2-enoyl-[acyl-carrier protein] <=> Butyryl-[acp]. Butyryl-[acp] + NAD+ <=> But-2-enoyl-[acyl-carrier protein] + NADH + H+ (R04429, EC 1.3.1.9). Catalysed by enoyl-[acyl-carrier protein] reductase I: SFy_1859. Alternatively: Butyryl-[acp] + NADP+ <=> But-2-enoyl-[acyl-carrier protein] + NADPH + H+ (R04430, EC 1.3.1.10). Catalysed by enoyl-[acyl-carrier protein] reductase I: SFy_1859.
(5) Butyryl-[acp] + Malonyl-[acyl-carrier protein] <=> 3-Oxohexanoyl-[acp]. Butyryl-[acp] + Malonyl-[acyl-carrier protein] <=> 3-Oxohexanoyl-[acp] + CO2 + Acyl-carrier protein (R04952, EC 2.3.1.179, 2.3.1.41). Catalysed by 3-oxoacyl-[acyl-carrier-protein] synthase I: SFy_3408; 3-oxoacyl-[acyl-carrier-protein] synthase II: SFy_1585.
(6) 3-Oxohexanoyl-[acp] <=> (3R)-3-Hydroxyhexanoyl-[acyl-carrier protein]. (3R)-3-Hydroxyhexanoyl-[acyl-carrier protein] + NADP+ <=> 3-Oxohexanoyl-[acp] + NADPH + H+ (R04953, EC 1.1.1.100). Catalysed by 3-oxoacyl-[acyl-carrier protein] reductase: SFy_1583.
(7) (3R)-3-Hydroxyhexanoyl-[acyl-carrier protein] <=> trans-Hex-2-enoyl-[acp]. (3R)-3-Hydroxyhexanoyl-[acyl-carrier protein] <=> trans-Hex-2-enoyl-[acp] + H2O (R04954, EC 4.2.1.59). Catalysed by 3-hydroxyacyl-[acyl-carrier protein] dehydratase / trans-2-decenoyl-[acyl-carrier protein] isomerase: SFy_1307; 3-hydroxyacyl-[acyl-carrier-protein] dehydratase: SFy_0230.
(8) trans-Hex-2-enoyl-[acp] <=> Hexanoyl-[acp]. Hexanoyl-[acp] + NAD+ <=> trans-Hex-2-enoyl-[acp] + NADH + H+ (R04955, EC 1.3.1.9). Catalysed by enoyl-[acyl-carrier protein] reductase I: SFy_1859. Alternatively: Hexanoyl-[acp] + NADP+ <=> trans-Hex-2-enoyl-[acp] + NADPH + H+ (R04956, EC 1.3.1.10). Catalysed by enoyl-[acyl-carrier protein] reductase I: SFy_1859.
(9) Hexanoyl-[acp] + Malonyl-[acyl-carrier protein] <=> 3-Oxooctanoyl-[acp]. Hexanoyl-[acp] + Malonyl-[acyl-carrier protein] <=> 3-Oxooctanoyl-[acp] + CO2 + Acyl-carrier protein (R04957, EC 2.3.1.179, 2.3.1.41). Catalysed by 3-oxoacyl-[acyl-carrier-protein] synthase I: SFy_3408; 3-oxoacyl-[acyl-carrier-protein] synthase II: SFy_1585.
(10) 3-Oxooctanoyl-[acp] <=> (3R)-3-Hydroxyoctanoyl-[acyl-carrier protein]. (3R)-3-Hydroxyoctanoyl-[acyl-carrier protein] + NADP+ <=> 3-Oxooctanoyl-[acp] + NADPH + H+ (R04536, EC 1.1.1.100). Catalysed by 3-oxoacyl-[acyl-carrier protein] reductase: SFy_1583.
(11) (3R)-3-Hydroxyoctanoyl-[acyl-carrier protein] <=> trans-Oct-2-enoyl-[acp]. (3R)-3-Hydroxyoctanoyl-[acyl-carrier protein] <=> trans-Oct-2-enoyl-[acp] + H2O (R04537, EC 4.2.1.59). Catalysed by 3-hydroxyacyl-[acyl-carrier protein] dehydratase / trans-2-decenoyl-[acyl-carrier protein] isomerase: SFy_1307; 3-hydroxyacyl-[acyl-carrier-protein] dehydratase: SFy_0230.
(12) trans-Oct-2-enoyl-[acp] <=> Octanoyl-[acp]. Octanoyl-[acp] + NAD+ <=> trans-Oct-2-enoyl-[acp] + NADH + H+ (R04958, EC 1.3.1.9). Catalysed by enoyl-[acyl-carrier protein] reductase I: SFy_1859. Alternatively: Octanoyl-[acp] + NADP+ <=> trans-Oct-2-enoyl-[acp] + NADPH + H+ (R04959, EC 1.3.1.10). Catalysed by enoyl-[acyl-carrier protein] reductase I: SFy_1859.
(13) Octanoyl-[acp] + Malonyl-[acyl-carrier protein] <=> 3-Oxodecanoyl-[acp]. Octanoyl-[acp] + Malonyl-[acyl-carrier protein] <=> 3-Oxodecanoyl-[acp] + CO2 + Acyl-carrier protein (R04960, EC 2.3.1.179, 2.3.1.41). Catalysed by 3-oxoacyl-[acyl-carrier-protein] synthase I: SFy_3408; 3-oxoacyl-[acyl-carrier-protein] synthase II: SFy_1585.
(14) 3-Oxodecanoyl-[acp] <=> (3R)-3-Hydroxydecanoyl-[acyl-carrier protein]. (3R)-3-Hydroxydecanoyl-[acyl-carrier protein] + NADP+ <=> 3-Oxodecanoyl-[acp] + NADPH (R04534, EC 1.1.1.100). Catalysed by 3-oxoacyl-[acyl-carrier protein] reductase: SFy_1583.
(15) (3R)-3-Hydroxydecanoyl-[acyl-carrier protein] <=> trans-Dec-2-enoyl-[acp]. (3R)-3-Hydroxydecanoyl-[acyl-carrier protein] <=> trans-Dec-2-enoyl-[acp] + H2O (R04535, EC 4.2.1.59). Catalysed by 3-hydroxyacyl-[acyl-carrier protein] dehydratase / trans-2-decenoyl-[acyl-carrier protein] isomerase: SFy_1307; 3-hydroxyacyl-[acyl-carrier-protein] dehydratase: SFy_0230.
(16) trans-Dec-2-enoyl-[acp] <=> Decanoyl-[acp]. Decanoyl-[acp] + NAD+ <=> trans-Dec-2-enoyl-[acp] + NADH + H+ (R04961, EC 1.3.1.9). Catalysed by enoyl-[acyl-carrier protein] reductase I: SFy_1859. Alternatively: Decanoyl-[acp] + NADP+ <=> trans-Dec-2-enoyl-[acp] + NADPH + H+ (R04962, EC 1.3.1.10). Catalysed by enoyl-[acyl-carrier protein] reductase I: SFy_1859.
(17) Decanoyl-[acp] + Malonyl-[acyl-carrier protein] <=> 3-Oxododecanoyl-[acp]. Decanoyl-[acp] + Malonyl-[acyl-carrier protein] <=> 3-Oxododecanoyl-[acp] + CO2 + Acyl-carrier protein (R04963, EC 2.3.1.179, 2.3.1.41). Catalysed by 3-oxoacyl-[acyl-carrier-protein] synthase I: SFy_3408; 3-oxoacyl-[acyl-carrier-protein] synthase II: SFy_1585.
(18) 3-Oxododecanoyl-[acp] <=> (3R)-3-Hydroxydodecanoyl-[acyl-carrier protein]. (3R)-3-Hydroxydodecanoyl-[acyl-carrier protein] + NADP+ <=> 3-Oxododecanoyl-[acp] + NADPH + H+ (R04964, EC 1.1.1.100). Catalysed by 3-oxoacyl-[acyl-carrier protein] reductase: SFy_1583.
(19) (3R)-3-Hydroxydodecanoyl-[acyl-carrier protein] <=> trans-Dodec-2-enoyl-[acp]. (3R)-3-Hydroxydodecanoyl-[acyl-carrier protein] <=> trans-Dodec-2-enoyl-[acp] + H2O (R04965, EC 4.2.1.59). Catalysed by 3-hydroxyacyl-[acyl-carrier protein] dehydratase / trans-2-decenoyl-[acyl-carrier protein] isomerase: SFy_1307; 3-hydroxyacyl-[acyl-carrier-protein] dehydratase: SFy_0230.
(20) trans-Dodec-2-enoyl-[acp] <=> Dodecanoyl-[acyl-carrier protein]. Dodecanoyl-[acyl-carrier protein] + NAD+ <=> trans-Dodec-2-enoyl-[acp] + NADH + H+ (R04724, EC 1.3.1.9). Catalysed by enoyl-[acyl-carrier protein] reductase I: SFy_1859. Alternatively: Dodecanoyl-[acyl-carrier protein] + NADP+ <=> trans-Dodec-2-enoyl-[acp] + NADPH + H+ (R04725, EC 1.3.1.10). Catalysed by enoyl-[acyl-carrier protein] reductase I: SFy_1859.
(21) Dodecanoyl-[acyl-carrier protein] + Malonyl-[acyl-carrier protein] <=> 3-Oxotetradecanoyl-[acp]. Dodecanoyl-[acyl-carrier protein] + Malonyl-[acyl-carrier protein] <=> 3-Oxotetradecanoyl-[acp] + CO2 + Acyl-carrier protein (R04726, EC 2.3.1.179, 2.3.1.41). Catalysed by 3-oxoacyl-[acyl-carrier-protein] synthase I: SFy_3408; 3-oxoacyl-[acyl-carrier-protein] synthase II: SFy_1585.
(22) 3-Oxotetradecanoyl-[acp] <=> (3R)-3-Hydroxytetradecanoyl-[acyl-carrier protein]. (3R)-3-Hydroxytetradecanoyl-[acyl-carrier protein] + NADP+ <=> 3-Oxotetradecanoyl-[acp] + NADPH + H+ (R04566, EC 1.1.1.100). Catalysed by 3-oxoacyl-[acyl-carrier protein] reductase: SFy_1583.
(23) (3R)-3-Hydroxytetradecanoyl-[acyl-carrier protein] <=> trans-Tetradec-2-enoyl-[acp]. (3R)-3-Hydroxytetradecanoyl-[acyl-carrier protein] <=> trans-Tetradec-2-enoyl-[acp] + H2O (R04568, EC 4.2.1.59). Catalysed by 3-hydroxyacyl-[acyl-carrier protein] dehydratase / trans-2-decenoyl-[acyl-carrier protein] isomerase: SFy_1307; 3-hydroxyacyl-[acyl-carrier-protein] dehydratase: SFy_0230.
(24) trans-Tetradec-2-enoyl-[acp] <=> Tetradecanoyl-[acp]. Tetradecanoyl-[acp] + NAD+ <=> trans-Tetradec-2-enoyl-[acp] + NADH + H+ (R04966, EC 1.3.1.9). Catalysed by enoyl-[acyl-carrier protein] reductase I: SFy_1859. Alternatively: Tetradecanoyl-[acp] + NADP+ <=> trans-Tetradec-2-enoyl-[acp] + NADPH + H+ (R04967, EC 1.3.1.10). Catalysed by enoyl-[acyl-carrier protein] reductase I: SFy_1859.
(25) Tetradecanoyl-[acp] + Malonyl-[acyl-carrier protein] <=> 3-Oxohexadecanoyl-[acp]. Tetradecanoyl-[acp] + Malonyl-[acyl-carrier protein] <=> 3-Oxohexadecanoyl-[acp] + CO2 + Acyl-carrier protein (R04968, EC 2.3.1.179, 2.3.1.41). Catalysed by 3-oxoacyl-[acyl-carrier-protein] synthase I: SFy_3408; 3-oxoacyl-[acyl-carrier-protein] synthase II: SFy_1585.
(26) 3-Oxohexadecanoyl-[acp] <=> (3R)-3-Hydroxypalmitoyl-[acyl-carrier protein]. (3R)-3-Hydroxypalmitoyl-[acyl-carrier protein] + NADP+ <=> 3-Oxohexadecanoyl-[acp] + NADPH + H+ (R04543, EC 1.1.1.100). Catalysed by 3-oxoacyl-[acyl-carrier protein] reductase: SFy_1583.
(27) (3R)-3-Hydroxypalmitoyl-[acyl-carrier protein] <=> trans-Hexadec-2-enoyl-[acp]. (3R)-3-Hydroxypalmitoyl-[acyl-carrier protein] <=> trans-Hexadec-2-enoyl-[acp] + H2O (R04544, EC 4.2.1.59). Catalysed by 3-hydroxyacyl-[acyl-carrier protein] dehydratase / trans-2-decenoyl-[acyl-carrier protein] isomerase: SFy_1307; 3-hydroxyacyl-[acyl-carrier-protein] dehydratase: SFy_0230.
(28) trans-Hexadec-2-enoyl-[acp] <=> Hexadecanoyl-[acp]. Hexadecanoyl-[acp] + NAD+ <=> trans-Hexadec-2-enoyl-[acp] + NADH + H+ (R04969, EC 1.3.1.9). Catalysed by enoyl-[acyl-carrier protein] reductase I: SFy_1859. Alternatively: Hexadecanoyl-[acp] + NADP+ <=> trans-Hexadec-2-enoyl-[acp] + NADPH + H+ (R04970, EC 1.3.1.10). Catalysed by enoyl-[acyl-carrier protein] reductase I: SFy_1859.

beta-Oxidation (module M00087, complete in this genome)
(1) Palmitoyl-CoA <=> trans-Hexadec-2-enoyl-CoA. Palmitoyl-CoA + FAD <=> trans-Hexadec-2-enoyl-CoA + FADH2 (R01279, EC 1.3.99.-). Catalysed by acyl-CoA dehydrogenase: SFy_0368.
(2) trans-Hexadec-2-enoyl-CoA <=> (S)-3-Hydroxyhexadecanoyl-CoA. (S)-3-Hydroxyhexadecanoyl-CoA <=> trans-Hexadec-2-enoyl-CoA + H2O (R04738, EC 4.2.1.17). Catalysed by 3-hydroxyacyl-CoA dehydrogenase / enoyl-CoA hydratase / 3-hydroxybutyryl-CoA epimerase: SFy_3435; 3-hydroxyacyl-CoA dehydrogenase / enoyl-CoA hydratase / 3-hydroxybutyryl-CoA epimerase / enoyl-CoA isomerase: SFy_5595.
(3) (S)-3-Hydroxyhexadecanoyl-CoA <=> 3-Oxopalmitoyl-CoA. (S)-3-Hydroxyhexadecanoyl-CoA + NAD+ <=> 3-Oxopalmitoyl-CoA + NADH + H+ (R04737, EC 1.1.1.35). Catalysed by 3-hydroxyacyl-CoA dehydrogenase / enoyl-CoA hydratase / 3-hydroxybutyryl-CoA epimerase: SFy_3435; 3-hydroxyacyl-CoA dehydrogenase / enoyl-CoA hydratase / 3-hydroxybutyryl-CoA epimerase / enoyl-CoA isomerase: SFy_5595.
(4) 3-Oxopalmitoyl-CoA <=> Tetradecanoyl-CoA + Acetyl-CoA. Reaction R03991. No gene is listed for this step.
(5) Tetradecanoyl-CoA <=> trans-Tetradec-2-enoyl-CoA. Tetradecanoyl-CoA + FAD <=> trans-Tetradec-2-enoyl-CoA + FADH2 (R03990, EC 1.3.99.-). Catalysed by acyl-CoA dehydrogenase: SFy_0368.
(6) trans-Tetradec-2-enoyl-CoA <=> (S)-3-Hydroxytetradecanoyl-CoA. (S)-3-Hydroxytetradecanoyl-CoA <=> trans-Tetradec-2-enoyl-CoA + H2O (R04740, EC 4.2.1.17). Catalysed by 3-hydroxyacyl-CoA dehydrogenase / enoyl-CoA hydratase / 3-hydroxybutyryl-CoA epimerase: SFy_3435; 3-hydroxyacyl-CoA dehydrogenase / enoyl-CoA hydratase / 3-hydroxybutyryl-CoA epimerase / enoyl-CoA isomerase: SFy_5595.
(7) (S)-3-Hydroxytetradecanoyl-CoA <=> 3-Oxotetradecanoyl-CoA. (S)-3-Hydroxytetradecanoyl-CoA + NAD+ <=> 3-Oxotetradecanoyl-CoA + NADH (R04739, EC 1.1.1.35). Catalysed by 3-hydroxyacyl-CoA dehydrogenase / enoyl-CoA hydratase / 3-hydroxybutyryl-CoA epimerase: SFy_3435; 3-hydroxyacyl-CoA dehydrogenase / enoyl-CoA hydratase / 3-hydroxybutyryl-CoA epimerase / enoyl-CoA isomerase: SFy_5595.
(8) 3-Oxotetradecanoyl-CoA <=> Lauroyl-CoA + Acetyl-CoA. Reaction R03858. No gene is listed for this step.
(9) Lauroyl-CoA <=> 2-trans-Dodecenoyl-CoA. Lauroyl-CoA + FAD <=> 2-trans-Dodecenoyl-CoA + FADH2 (R03857, EC 1.3.99.-). Catalysed by acyl-CoA dehydrogenase: SFy_0368.
(10) 2-trans-Dodecenoyl-CoA <=> (S)-3-Hydroxydodecanoyl-CoA. (S)-3-Hydroxydodecanoyl-CoA <=> 2-trans-Dodecenoyl-CoA + H2O (R04170, EC 4.2.1.17). Catalysed by 3-hydroxyacyl-CoA dehydrogenase / enoyl-CoA hydratase / 3-hydroxybutyryl-CoA epimerase: SFy_3435; 3-hydroxyacyl-CoA dehydrogenase / enoyl-CoA hydratase / 3-hydroxybutyryl-CoA epimerase / enoyl-CoA isomerase: SFy_5595.
(11) (S)-3-Hydroxydodecanoyl-CoA <=> 3-Oxododecanoyl-CoA. (S)-3-Hydroxydodecanoyl-CoA + NAD+ <=> 3-Oxododecanoyl-CoA + NADH + H+ (R04741, EC 1.1.1.35). Catalysed by 3-hydroxyacyl-CoA dehydrogenase / enoyl-CoA hydratase / 3-hydroxybutyryl-CoA epimerase: SFy_3435; 3-hydroxyacyl-CoA dehydrogenase / enoyl-CoA hydratase / 3-hydroxybutyryl-CoA epimerase / enoyl-CoA isomerase: SFy_5595.
(12) 3-Oxododecanoyl-CoA <=> Decanoyl-CoA + Acetyl-CoA. Reaction R04742. No gene is listed for this step.
(13) Decanoyl-CoA <=> trans-Dec-2-enoyl-CoA. Decanoyl-CoA + FAD <=> trans-Dec-2-enoyl-CoA + FADH2 (R04754, EC 1.3.99.-). Catalysed by acyl-CoA dehydrogenase: SFy_0368.
(14) trans-Dec-2-enoyl-CoA <=> (S)-Hydroxydecanoyl-CoA. (S)-Hydroxydecanoyl-CoA <=> trans-Dec-2-enoyl-CoA + H2O (R04744, EC 4.2.1.17). Catalysed by 3-hydroxyacyl-CoA dehydrogenase / enoyl-CoA hydratase / 3-hydroxybutyryl-CoA epimerase: SFy_3435; 3-hydroxyacyl-CoA dehydrogenase / enoyl-CoA hydratase / 3-hydroxybutyryl-CoA epimerase / enoyl-CoA isomerase: SFy_5595.
(15) (S)-Hydroxydecanoyl-CoA <=> 3-Oxodecanoyl-CoA. Reaction R04743. No gene is listed for this step.
(16) 3-Oxodecanoyl-CoA <=> Octanoyl-CoA + Acetyl-CoA. Reaction R03778. No gene is listed for this step.
(17) Octanoyl-CoA <=> trans-Oct-2-enoyl-CoA. Octanoyl-CoA + FAD <=> trans-Oct-2-enoyl-CoA + FADH2 (R03777, EC 1.3.99.-). Catalysed by acyl-CoA dehydrogenase: SFy_0368.
(18) trans-Oct-2-enoyl-CoA <=> (S)-3-Hydroxyoctanoyl-CoA. (S)-3-Hydroxyoctanoyl-CoA <=> trans-Oct-2-enoyl-CoA + H2O (R04746, EC 4.2.1.17). Catalysed by 3-hydroxyacyl-CoA dehydrogenase / enoyl-CoA hydratase / 3-hydroxybutyryl-CoA epimerase: SFy_3435; 3-hydroxyacyl-CoA dehydrogenase / enoyl-CoA hydratase / 3-hydroxybutyryl-CoA epimerase / enoyl-CoA isomerase: SFy_5595.
(19) (S)-3-Hydroxyoctanoyl-CoA <=> 3-Oxooctanoyl-CoA. (S)-3-Hydroxyoctanoyl-CoA + NAD+ <=> 3-Oxooctanoyl-CoA + NADH + H+ (R04745, EC 1.1.1.35). Catalysed by 3-hydroxyacyl-CoA dehydrogenase / enoyl-CoA hydratase / 3-hydroxybutyryl-CoA epimerase: SFy_3435; 3-hydroxyacyl-CoA dehydrogenase / enoyl-CoA hydratase / 3-hydroxybutyryl-CoA epimerase / enoyl-CoA isomerase: SFy_5595.
(20) 3-Oxooctanoyl-CoA <=> Hexanoyl-CoA + Acetyl-CoA. Reaction R04747. No gene is listed for this step.
(21) Hexanoyl-CoA <=> trans-Hex-2-enoyl-CoA. Hexanoyl-CoA + FAD <=> trans-Hex-2-enoyl-CoA + FADH2 (R04751, EC 1.3.99.-). Catalysed by acyl-CoA dehydrogenase: SFy_0368.
(22) trans-Hex-2-enoyl-CoA <=> (S)-Hydroxyhexanoyl-CoA. (S)-Hydroxyhexanoyl-CoA <=> trans-Hex-2-enoyl-CoA + H2O (R04749, EC 4.2.1.17). Catalysed by 3-hydroxyacyl-CoA dehydrogenase / enoyl-CoA hydratase / 3-hydroxybutyryl-CoA epimerase: SFy_3435; 3-hydroxyacyl-CoA dehydrogenase / enoyl-CoA hydratase / 3-hydroxybutyryl-CoA epimerase / enoyl-CoA isomerase: SFy_5595.
(23) (S)-Hydroxyhexanoyl-CoA <=> 3-Oxohexanoyl-CoA. (S)-Hydroxyhexanoyl-CoA + NAD+ <=> 3-Oxohexanoyl-CoA + NADH + H+ (R04748, EC 1.1.1.35). Catalysed by 3-hydroxyacyl-CoA dehydrogenase / enoyl-CoA hydratase / 3-hydroxybutyryl-CoA epimerase: SFy_3435; 3-hydroxyacyl-CoA dehydrogenase / enoyl-CoA hydratase / 3-hydroxybutyryl-CoA epimerase / enoyl-CoA isomerase: SFy_5595.
(24) 3-Oxohexanoyl-CoA <=> Butanoyl-CoA + Acetyl-CoA. Acetyl-CoA + Butanoyl-CoA <=> CoA + 3-Oxohexanoyl-CoA (R01177, EC 2.3.1.9). Catalysed by acetyl-CoA C-acetyltransferase: SFy_4064.
(25) Butanoyl-CoA <=> Crotonoyl-CoA. Butanoyl-CoA + FAD <=> FADH2 + Crotonoyl-CoA (R01175, EC 1.3.99.-). Catalysed by acyl-CoA dehydrogenase: SFy_0368.
(26) Crotonoyl-CoA <=> (S)-3-Hydroxybutanoyl-CoA. (S)-3-Hydroxybutanoyl-CoA <=> Crotonoyl-CoA + H2O (R03026, EC 4.2.1.17). Catalysed by 3-hydroxyacyl-CoA dehydrogenase / enoyl-CoA hydratase / 3-hydroxybutyryl-CoA epimerase: SFy_3435; 3-hydroxyacyl-CoA dehydrogenase / enoyl-CoA hydratase / 3-hydroxybutyryl-CoA epimerase / enoyl-CoA isomerase: SFy_5595.
(27) (S)-3-Hydroxybutanoyl-CoA <=> Acetoacetyl-CoA. (S)-3-Hydroxybutanoyl-CoA + NAD+ <=> Acetoacetyl-CoA + NADH + H+ (R01975, EC 1.1.1.35). Catalysed by 3-hydroxyacyl-CoA dehydrogenase / enoyl-CoA hydratase / 3-hydroxybutyryl-CoA epimerase: SFy_3435; 3-hydroxyacyl-CoA dehydrogenase / enoyl-CoA hydratase / 3-hydroxybutyryl-CoA epimerase / enoyl-CoA isomerase: SFy_5595.
(28) Acetoacetyl-CoA <=> Acetyl-CoA. 2 Acetyl-CoA <=> CoA + Acetoacetyl-CoA (R00238, EC 2.3.1.9). Catalysed by acetyl-CoA C-acetyltransferase: SFy_4064.

Tetrahydrofolate biosynthesis, GTP => THF (module M00126, complete in this genome)
(1) GTP <=> Formamidopyrimidine nucleoside triphosphate. GTP + H2O <=> Formamidopyrimidine nucleoside triphosphate (R00428, EC 3.5.4.16). Catalysed by GTP cyclohydrolase IA: SFy_3174.
(2) Formamidopyrimidine nucleoside triphosphate <=> 2,5-Diaminopyrimidine nucleoside triphosphate. Formamidopyrimidine nucleoside triphosphate + H2O <=> 2,5-Diaminopyrimidine nucleoside triphosphate + Formate (R05046, EC 3.5.4.16). Catalysed by GTP cyclohydrolase IA: SFy_3174.
(3) 2,5-Diaminopyrimidine nucleoside triphosphate <=> 2,5-Diamino-6-(5'-triphosphoryl-3',4'-trihydroxy-2'-oxopentyl)-amino-4-oxopyrimidine (R05048, EC 3.5.4.16). Catalysed by GTP cyclohydrolase IA: SFy_3174.
(4) 2,5-Diamino-6-(5'-triphosphoryl-3',4'-trihydroxy-2'-oxopentyl)-amino-4-oxopyrimidine <=> 7,8-Dihydroneopterin 3'-triphosphate. 7,8-Dihydroneopterin 3'-triphosphate + H2O <=> 2,5-Diamino-6-(5'-triphosphoryl-3',4'-trihydroxy-2'-oxopentyl)-amino-4-oxopyrimidine (R04639, EC 3.5.4.16). Catalysed by GTP cyclohydrolase IA: SFy_3174.
(5) 7,8-Dihydroneopterin 3'-triphosphate <=> Dihydroneopterin phosphate. 7,8-Dihydroneopterin 3'-triphosphate + H2O <=> Dihydroneopterin phosphate + Diphosphate (R04638, EC 3.6.1.67). Catalysed by dihydroneopterin triphosphate diphosphatase: SFy_2686.
(6) Dihydroneopterin phosphate <=> 7,8-Dihydroneopterin. Reaction R04621. No gene is listed for this step.
  Alternative to steps 5-6: 7,8-Dihydroneopterin 3'-triphosphate <=> 7,8-Dihydroneopterin. 7,8-Dihydroneopterin 3'-triphosphate + 3 H2O <=> 7,8-Dihydroneopterin + 3 Orthophosphate (R04620, EC 3.1.3.1). Catalysed by alkaline phosphatase: SFy_0312.
(7) 7,8-Dihydroneopterin <=> 6-(Hydroxymethyl)-7,8-dihydropterin. 7,8-Dihydroneopterin <=> Glycolaldehyde + 6-(Hydroxymethyl)-7,8-dihydropterin (R03504, EC 4.1.2.25). Catalysed by 7,8-dihydroneopterin aldolase/epimerase/oxygenase: SFy_4420.
(8) 6-(Hydroxymethyl)-7,8-dihydropterin <=> 6-Hydroxymethyl-7,8-dihydropterin diphosphate. ATP + 6-(Hydroxymethyl)-7,8-dihydropterin <=> AMP + 6-Hydroxymethyl-7,8-dihydropterin diphosphate (R03503, EC 2.7.6.3). Catalysed by 2-amino-4-hydroxy-6-hydroxymethyldihydropteridine diphosphokinase: SFy_0175.
(9) From the product of step 7: 6-(Hydroxymethyl)-7,8-dihydropterin <=> Dihydropteroate. 6-(Hydroxymethyl)-7,8-dihydropterin + 4-Aminobenzoate <=> Dihydropteroate + H2O (R03066, EC 2.5.1.15). Catalysed by dihydropteroate synthase: SFy_4596.
(10) From the product of step 8: 6-Hydroxymethyl-7,8-dihydropterin diphosphate <=> Dihydropteroate. 6-Hydroxymethyl-7,8-dihydropterin diphosphate + 4-Aminobenzoate <=> Diphosphate + Dihydropteroate (R03067, EC 2.5.1.15). Catalysed by dihydropteroate synthase: SFy_4596.
(11) Dihydropteroate <=> Dihydrofolate. ATP + Dihydropteroate + L-Glutamate <=> ADP + Orthophosphate + Dihydrofolate (R02237, EC 6.3.2.12, 6.3.2.17). Catalysed by dihydrofolate synthase / folylpolyglutamate synthase: SFy_3398.
(12) Dihydrofolate <=> Tetrahydrofolate. Tetrahydrofolate + NAD+ <=> Dihydrofolate + NADH + H+ (R00936, EC 1.5.1.3). Catalysed by dihydrofolate reductase: SFy_0060; dihydromonapterin reductase / dihydrofolate reductase: SFy_2328. Alternatively: Tetrahydrofolate + NADP+ <=> Dihydrofolate + NADPH + H+ (R00939, EC 1.5.1.3). Catalysed by dihydrofolate reductase: SFy_0060; dihydromonapterin reductase / dihydrofolate reductase: SFy_2328.

Citrate cycle (TCA cycle, Krebs cycle) (module M00009, complete in this genome)
(1) Acetyl-CoA + Oxaloacetate <=> Citrate. Citrate + CoA <=> Acetyl-CoA + H2O + Oxaloacetate (R00351, EC 2.3.3.1). Catalysed by citrate synthase: SFy_0773.
(2) Citrate <=> Isocitrate. Citrate <=> cis-Aconitate + H2O (R01325, EC 4.2.1.3). Catalysed by aconitate hydratase 2 / 2-methylisocitrate dehydratase: SFy_0150; aconitate hydratase A / 2-methylisocitrate dehydratase: SFy_1838. Then: Isocitrate <=> cis-Aconitate + H2O (R01900, EC 4.2.1.3). Catalysed by aconitate hydratase 2 / 2-methylisocitrate dehydratase: SFy_0150; aconitate hydratase A / 2-methylisocitrate dehydratase: SFy_1838. Alternatively: Citrate <=> Isocitrate (R01324, EC 4.2.1.3). Catalysed by aconitate hydratase 2 / 2-methylisocitrate dehydratase: SFy_0150; aconitate hydratase A / 2-methylisocitrate dehydratase: SFy_1838.
(3) Isocitrate <=> 2-Oxoglutarate. Isocitrate + NADP+ <=> Oxalosuccinate + NADPH + H+ (R01899, EC 1.1.1.42). Catalysed by isocitrate dehydrogenase: SFy_1668. Then: Oxalosuccinate <=> 2-Oxoglutarate + CO2 (R00268, EC 1.1.1.42). Catalysed by isocitrate dehydrogenase: SFy_1668. Alternatively: Isocitrate + NADP+ <=> 2-Oxoglutarate + CO2 + NADPH + H+ (R00267, EC 1.1.1.42). Catalysed by isocitrate dehydrogenase: SFy_1668.
(4) 2-Oxoglutarate + Enzyme N6-(lipoyl)lysine => [Dihydrolipoyllysine-residue succinyltransferase] S-succinyldihydrolipoyllysine. 2-Oxoglutarate + Thiamin diphosphate <=> 3-Carboxy-1-hydroxypropyl-ThPP + CO2 (R00621, EC 1.2.4.2). Catalysed by 2-oxoglutarate dehydrogenase E1 component: SFy_0763. Then: 3-Carboxy-1-hydroxypropyl-ThPP + Enzyme N6-(lipoyl)lysine <=> [Dihydrolipoyllysine-residue succinyltransferase] S-succinyldihydrolipoyllysine + Thiamin diphosphate (R03316, EC 1.2.4.2). Catalysed by 2-oxoglutarate dehydrogenase E1 component: SFy_0763. Alternatively: 2-Oxoglutarate + Enzyme N6-(lipoyl)lysine <=> [Dihydrolipoyllysine-residue succinyltransferase] S-succinyldihydrolipoyllysine + CO2 (R01700, EC 1.2.4.2). Catalysed by 2-oxoglutarate dehydrogenase E1 component: SFy_0763.
(5) [Dihydrolipoyllysine-residue succinyltransferase] S-succinyldihydrolipoyllysine => Succinyl-CoA + Enzyme N6-(dihydrolipoyl)lysine. Succinyl-CoA + Enzyme N6-(dihydrolipoyl)lysine <=> CoA + [Dihydrolipoyllysine-residue succinyltransferase] S-succinyldihydrolipoyllysine (R02570, EC 2.3.1.61). Catalysed by 2-oxoglutarate dehydrogenase E2 component (dihydrolipoamide succinyltransferase): SFy_0760.
(6) Enzyme N6-(dihydrolipoyl)lysine <=> Enzyme N6-(lipoyl)lysine. Enzyme N6-(dihydrolipoyl)lysine + NAD+ <=> Enzyme N6-(lipoyl)lysine + NADH + H+ (R07618, EC 1.8.1.4). Catalysed by dihydrolipoyl dehydrogenase: SFy_0144.
(7) Succinyl-CoA <=> Succinate. ATP + Succinate + CoA <=> ADP + Orthophosphate + Succinyl-CoA (R00405, EC 6.2.1.5). Catalysed by succinyl-CoA synthetase alpha subunit: SFy_0756; succinyl-CoA synthetase beta subunit: SFy_0758.
(8) Succinate <=> Fumarate. Quinone + Succinate <=> Hydroquinone + Fumarate (R02164, EC 1.3.5.1). Catalysed by succinate dehydrogenase flavoprotein subunit: SFy_0768; succinate dehydrogenase iron-sulfur subunit: SFy_0766; succinate dehydrogenase cytochrome b subunit: SFy_0771; succinate dehydrogenase membrane anchor subunit: SFy_0769; succinate dehydrogenase flavoprotein subunit: SFy_6186; succinate dehydrogenase iron-sulfur subunit: SFy_6185; succinate dehydrogenase subunit C: SFy_6184; succinate dehydrogenase subunit D: SFy_6183.
(9) Fumarate <=> (S)-Malate. (S)-Malate <=> Fumarate + H2O (R01082, EC 4.2.1.2). Catalysed by fumarate hydratase D: SFy_2440; fumarate hydratase, class I: SFy_2337, SFy_5884; fumarate hydratase, class II: SFy_2336; fumarate hydratase E: SFy_4155.
(10) (S)-Malate <=> Oxaloacetate. (S)-Malate + NAD+ <=> Oxaloacetate + NADH + H+ (R00342, EC 1.1.1.37). Catalysed by malate dehydrogenase: SFy_4674. Alternatively: (S)-Malate + Quinone <=> Oxaloacetate + Hydroquinone (R00361, EC 1.1.5.4). Catalysed by malate dehydrogenase (quinone): SFy_3256.

De novo purine biosynthesis, PRPP + glutamine => IMP (module M00048, complete in this genome)
(1) 5-Phospho-alpha-D-ribose 1-diphosphate + L-Glutamine <=> 5-Phosphoribosylamine. 5-Phosphoribosylamine + Diphosphate + L-Glutamate <=> L-Glutamine + 5-Phospho-alpha-D-ribose 1-diphosphate + H2O (R01072, EC 2.4.2.14). Catalysed by amidophosphoribosyltransferase: SFy_3395.
(2) 5-Phosphoribosylamine <=> 5'-Phosphoribosylglycinamide. ATP + 5-Phosphoribosylamine + Glycine <=> ADP + Orthophosphate + 5'-Phosphoribosylglycinamide (R04144, EC 6.3.4.13). Catalysed by phosphoribosylamine---glycine ligase: SFy_5841.
(3) 5'-Phosphoribosylglycinamide <=> 5'-Phosphoribosyl-N-formylglycinamide. 10-Formyltetrahydrofolate + 5'-Phosphoribosylglycinamide <=> Tetrahydrofolate + 5'-Phosphoribosyl-N-formylglycinamide (R04325, EC 2.1.2.2). Catalysed by phosphoribosylglycinamide formyltransferase 1: SFy_3619. Alternatively: Formate + ATP + 5'-Phosphoribosylglycinamide <=> ADP + Orthophosphate + 5'-Phosphoribosyl-N-formylglycinamide (R06974, EC 6.3.1.21). Catalysed by phosphoribosylglycinamide formyltransferase 2: SFy_2666.
(4) 5'-Phosphoribosyl-N-formylglycinamide <=> 2-(Formamido)-N1-(5'-phosphoribosyl)acetamidine. ATP + 5'-Phosphoribosyl-N-formylglycinamide + L-Glutamine + H2O <=> ADP + Orthophosphate + 2-(Formamido)-N1-(5'-phosphoribosyl)acetamidine + L-Glutamate (R04463, EC 6.3.5.3). Catalysed by phosphoribosylformylglycinamidine synthase: SFy_3699.
(5) 2-(Formamido)-N1-(5'-phosphoribosyl)acetamidine <=> Aminoimidazole ribotide. ATP + 2-(Formamido)-N1-(5'-phosphoribosyl)acetamidine <=> ADP + Orthophosphate + Aminoimidazole ribotide (R04208, EC 6.3.3.1). Catalysed by phosphoribosylformylglycinamidine cyclo-ligase: SFy_3618.
(6) Aminoimidazole ribotide <=> 5-Carboxyamino-1-(5-phospho-D-ribosyl)imidazole. ATP + Aminoimidazole ribotide + HCO3- <=> ADP + Orthophosphate + 5-Carboxyamino-1-(5-phospho-D-ribosyl)imidazole (R07404, EC 6.3.4.18). Catalysed by 5-(carboxyamino)imidazole ribonucleotide synthase: SFy_0576.
(7) 5-Carboxyamino-1-(5-phospho-D-ribosyl)imidazole <=> 1-(5-Phospho-D-ribosyl)-5-amino-4-imidazolecarboxylate (R07405, EC 5.4.99.18). Catalysed by 5-(carboxyamino)imidazole ribonucleotide mutase: SFy_0577.
(8) 1-(5-Phospho-D-ribosyl)-5-amino-4-imidazolecarboxylate <=> 1-(5'-Phosphoribosyl)-5-amino-4-(N-succinocarboxamide)-imidazole. ATP + 1-(5-Phospho-D-ribosyl)-5-amino-4-imidazolecarboxylate + L-Aspartate <=> ADP + Orthophosphate + 1-(5'-Phosphoribosyl)-5-amino-4-(N-succinocarboxamide)-imidazole (R04591, EC 6.3.2.6). Catalysed by phosphoribosylaminoimidazole-succinocarboxamide synthase: SFy_3584.
(9) 1-(5'-Phosphoribosyl)-5-amino-4-(N-succinocarboxamide)-imidazole <=> 1-(5'-Phosphoribosyl)-5-amino-4-imidazolecarboxamide. 1-(5'-Phosphoribosyl)-5-amino-4-(N-succinocarboxamide)-imidazole <=> Fumarate + 1-(5'-Phosphoribosyl)-5-amino-4-imidazolecarboxamide (R04559, EC 4.3.2.2). Catalysed by adenylosuccinate lyase: SFy_1662.
(10) 1-(5'-Phosphoribosyl)-5-amino-4-imidazolecarboxamide <=> 1-(5'-Phosphoribosyl)-5-formamido-4-imidazolecarboxamide. 10-Formyltetrahydrofolate + 1-(5'-Phosphoribosyl)-5-amino-4-imidazolecarboxamide <=> Tetrahydrofolate + 1-(5'-Phosphoribosyl)-5-formamido-4-imidazolecarboxamide (R04560, EC 2.1.2.3). Catalysed by phosphoribosylaminoimidazolecarboxamide formyltransferase / IMP cyclohydrolase: SFy_5843.
(11) 1-(5'-Phosphoribosyl)-5-formamido-4-imidazolecarboxamide <=> IMP. IMP + H2O <=> 1-(5'-Phosphoribosyl)-5-formamido-4-imidazolecarboxamide (R01127, EC 3.5.4.10). Catalysed by phosphoribosylaminoimidazolecarboxamide formyltransferase / IMP cyclohydrolase: SFy_5843.

Valine/isoleucine biosynthesis, pyruvate => valine / 2-oxobutanoate => isoleucine (module M00019, complete in this genome)
(1) Pyruvate <=> (S)-2-Acetolactate. (S)-2-Acetolactate + CO2 <=> 2 Pyruvate (R00226, EC 2.2.1.6). Catalysed by acetolactate synthase II small subunit: SFy_5494.
(2) (S)-2-Acetolactate <=> 3-Hydroxy-3-methyl-2-oxobutanoic acid (R05071, EC 1.1.1.86). Catalysed by ketol-acid reductoisomerase: SFy_5500.
